One subsystem of Model Exported from COBRA Toolbox (Lishijiagg/GEMs-butyrate), a genome-scale metabolic model of Bacteroides fragilis 638R: 5 reactions.

1. alpha-fucosidase, 3-fucosyllactose (extracellular)
   3-Fucosyllactose + H2O -> L-fucose + Lactose  (extracellular)

2. 6-Sialyllactose Exo-alpha-sialidase
   6-Sialyllactose + H2O -> N-acetylneuraminate + Lactose  (extracellular)

3. alpha-fucosidase, difucosyllactose (extracellular)
   Difucosyllactose + 2 H2O -> 2 L-fucose + Lactose  (extracellular)

4. alpha-fucosidase, Lactodifucotetraose (extracellular)
   H2O + Lactodifucotetraose -> 2-Fucosyllactose + L-fucose  (extracellular)

5. alpha-fucosidase, 2-fucosyllactose (extracellular)
   2-Fucosyllactose + H2O -> L-fucose + Lactose  (extracellular)

Subsystem: HMO degradation